Glycolysis/gluconeogenesis in Clostridioides difficile 002 P50 2011
Subsystem of AGORA2 Clostridioides difficile 002 P50 2011, a genome-scale metabolic model of Clostridioides difficile 002 P50 2011, version 2.01. It holds 40 reactions and 73 genes.

reaction | equation | compartment | EC | gene rule | PMID
6-phospho-beta-glucosidase | H2O + Salicin 6-phosphate => 2-(Hydroxymethyl)phenol + D-Glucose 6-phosphate | cytosol | 3.2.1.86 | WP_003427782.1 or HMPREF1122_RS13090 or HMPREF1122_RS13210 or WP_003427356.1 or WP_003427369.1 or HMPREF1122_RS13150 or HMPREF1122_RS14590 or HMPREF1122_RS13120 or WP_004453653.1 or HMPREF1122_RS10600 or HMPREF1122_RS12225 or HMPREF1122_RS13385 or WP_003426752.1 or WP_003427277.1 or HMPREF1122_RS13305 | -
alpha-D-Glucose 6-phosphate ketol-isomerase | D-Glucose 6-phosphate <=> beta-D-glucose 6-phosphate | cytosol | 5.3.1.9 | HMPREF1122_RS11775 or WP_021388288.1 | -
beta-D-Glucose 6-phosphate ketol-isomerase | beta-D-glucose 6-phosphate <=> D-Fructose 6-phosphate | cytosol | 5.3.1.9 | HMPREF1122_RS11775 or WP_021388288.1 | -
Phosphofructokinase | ATP + D-Fructose 6-phosphate => ADP + D-Fructose 1,6-bisphosphate + H+ | cytosol | 2.7.1.11 | 997827.4.2386_22.peg | -
Fructose-Bisphosphate Aldolase | D-Fructose 1,6-bisphosphate <=> Dihydroxyacetone phosphate + Glyceraldehyde 3-phosphate | cytosol | 4.1.2.13 | 997827.4.1092_5.peg or 997827.4.1260_5.peg | -
Triose-Phosphate Isomerase | Dihydroxyacetone phosphate <=> Glyceraldehyde 3-phosphate | cytosol | 5.3.1.1 | 997827.4.2664_45.peg | -
glyceraldehyde-3-phosphate dehydrogenase (NADP+) irreversible | Glyceraldehyde 3-phosphate + H2O + NADP+ => 3-Phospho-D-glycerate + 2 H+ + NADPH | cytosol | - | HMPREF1122_RS05045 | -
Phosphoglycerate Kinase | 3-Phospho-D-glycerate + ATP <=> 3-Phospho-D-glyceroyl phosphate + ADP | cytosol | 2.7.2.3 | 997827.4.2663_30.peg | -
Diphosphoglyceromutase | 3-Phospho-D-glyceroyl phosphate <=> 2,3-bisphosphonato-D-glycerate(5-) + H+ | cytosol | 5.4.2.4 | HMPREF1122_RS15110 or HMPREF1122_RS03875 | -
Glyceraldehyde-3-Phosphate Dehydrogenase | Glyceraldehyde 3-phosphate + NAD+ + phosphate <=> 3-Phospho-D-glyceroyl phosphate + H+ + NADH | cytosol | 1.2.1.12, 1.2.1.59 | 997827.4.3175_11.peg | -
D-Glyceraldehyde-3-phosphate:NADP+ oxidoreductase(phosphorylating) | Glyceraldehyde 3-phosphate + NADP+ + phosphate <=> 3-Phospho-D-glyceroyl phosphate + H+ + NADPH | cytosol | 1.2.1.13, 1.2.1.59 | 997827.4.2732_12.peg | -
Phosphoglycerate Mutase | D-Glycerate 2-phosphate <=> 3-Phospho-D-glycerate | cytosol | 5.4.2.1, 5.4.2.11, 5.4.2.12 | 997827.4.2665_34.peg | -
Fructose-Bisphosphatase | D-Fructose 1,6-bisphosphate + H2O => D-Fructose 6-phosphate + phosphate | cytosol | 3.1.3.11 | 997827.4.1950_9.peg | -
Pyrophosphate--fructose 6-phosphate 1-phosphotransferase, beta subunit (EC 2.7.1.90) | D-Fructose 6-phosphate + Diphosphate => D-Fructose 1,6-bisphosphate + H+ + phosphate | cytosol | 2.7.1.90 | 997827.4.1064_26.peg | -
Glucose-6-Phosphate Isomerase | D-Glucose 6-phosphate <=> D-Fructose 6-phosphate | cytosol | 5.3.1.9 | 997827.4.1370_27.peg | -
phosphoglucomutase | beta D-Glucose 1-phosphate <=> beta-D-glucose 6-phosphate | cytosol | 5.4.2.2 | (WP_003427364.1 or HMPREF1122_RS02115 or HMPREF1122_RS13130 or WP_003430507.1) or (HMPREF1122_RS13130 or WP_003430507.1 or WP_003427364.1 or HMPREF1122_RS02115) | -
Phosphoglucomutase | D-Glucose 1-phosphate <=> D-Glucose 6-phosphate | cytosol | 5.4.2.2, 5.4.2.5, 5.4.2.8 | (WP_003430697.1 or WP_021393310.1 or WP_003426512.1) or (HMPREF1122_RS13130 or WP_003430507.1 or HMPREF1122_RS02115 or WP_003427364.1) | -
Salicin 6 phosphate glucohydrolase | H2O + Salicin 6-phosphate => 2-(Hydroxymethyl)phenol + beta-D-glucose 6-phosphate | cytosol | 3.2.1.86 | (WP_003426752.1 or WP_003427277.1 or HMPREF1122_RS13305 or HMPREF1122_RS13385 or HMPREF1122_RS12225 or HMPREF1122_RS10600 or HMPREF1122_RS13120 or WP_004453653.1 or HMPREF1122_RS14590 or HMPREF1122_RS13150 or WP_003427369.1 or HMPREF1122_RS13210 or WP_003427356.1 or HMPREF1122_RS13090 or WP_003427782.1) or (HMPREF1122_RS13305 or WP_003427277.1 or WP_003426752.1 or HMPREF1122_RS13120 or WP_004453653.1 or HMPREF1122_RS12225 or HMPREF1122_RS10600 or HMPREF1122_RS13385 or HMPREF1122_RS13150 or HMPREF1122_RS14590 or WP_003427782.1 or HMPREF1122_RS13090 or WP_003427356.1 or HMPREF1122_RS13210 or WP_003427369.1) | -
Arbutin 6-phosphate glucohydrolase | Arbutin 6-phosphate + H2O => D-Glucose 6-phosphate + Hydroquinone | cytosol | 3.2.1.86 | HMPREF1122_RS14590 or HMPREF1122_RS13150 or WP_003427356.1 or HMPREF1122_RS13210 or WP_003427369.1 or WP_003427782.1 or HMPREF1122_RS13090 or HMPREF1122_RS13305 or WP_003427277.1 or WP_003426752.1 or HMPREF1122_RS13385 or WP_004453653.1 or HMPREF1122_RS13120 or HMPREF1122_RS10600 or HMPREF1122_RS12225 | -
Arbutin 6-phosphate glucohydrolase | Arbutin 6-phosphate + H2O => beta-D-glucose 6-phosphate + Hydroquinone | cytosol | 3.2.1.86 | (HMPREF1122_RS14590 or HMPREF1122_RS13150 or WP_003427782.1 or HMPREF1122_RS13090 or HMPREF1122_RS13210 or WP_003427356.1 or WP_003427369.1 or WP_003427277.1 or HMPREF1122_RS13305 or WP_003426752.1 or WP_004453653.1 or HMPREF1122_RS13120 or HMPREF1122_RS10600 or HMPREF1122_RS12225 or HMPREF1122_RS13385) or (HMPREF1122_RS14590 or HMPREF1122_RS13150 or HMPREF1122_RS13090 or WP_003427782.1 or WP_003427369.1 or WP_003427356.1 or HMPREF1122_RS13210 or HMPREF1122_RS13305 or WP_003427277.1 or WP_003426752.1 or HMPREF1122_RS10600 or HMPREF1122_RS12225 or HMPREF1122_RS13120 or WP_004453653.1 or HMPREF1122_RS13385) | -
alpha-D-Hexose 1-phosphate 1,6-phosphomutase | alpha-D-Hexose 1-phosphate <=> alpha-D-Hexose 6-phosphate | cytosol | - | WP_003427364.1 or HMPREF1122_RS02115 or WP_003430507.1 or HMPREF1122_RS13130 | -
alcohol dehydrogenase (ethanol) | Ethanol + NAD+ <=> Acetaldehyde + H+ + NADH | cytosol | 1.1.1.1, 1.1.1.71 | (HMPREF1122_RS01375 or WP_003427303.1 or HMPREF1122_RS12120 or WP_003425185.1 or HMPREF1122_RS07005 or WP_003428681.1 or HMPREF1122_RS13260 or HMPREF1122_RS14480) or (WP_003427303.1 or HMPREF1122_RS01375 or WP_003425185.1 or HMPREF1122_RS12120 or HMPREF1122_RS07005 or WP_003428681.1 or HMPREF1122_RS14480 or HMPREF1122_RS13260) | -
Aldehyde Dehydrogenase (Acetaldehyde, NAD) | Acetaldehyde + H2O + NAD+ => Acetate + 2 H+ + NADH | cytosol | 1.2.1.3, 1.2.1.5 | HMPREF1122_RS02205 or WP_003430481.1 | -
Acetyl Coenzyme A Synthetase | Acetate + ATP + CoA => Acetyl-CoA + AMP + Diphosphate | cytosol | 6.2.1.1 | - | -
pyruvate dehydrogenase (dihydrolipoamide) reversible | S-Acetyldihydrolipoamide + CoA <=> Acetyl-CoA + dihydrolipoamide | cytosol | 2.3.1.12 | HMPREF1122_RS17140 | -
pyruvate dehydrogenase (dihydrolipoamide dehydrogenase) | dihydrolipoamide + NAD+ => H+ + lipoamide + NADH | cytosol | 1.8.1.4 | HMPREF1122_RS10175 or HMPREF1122_RS17145 or HMPREF1122_RS04045 | -
pyruvate dehydrogenase (lipoamide) | H+ + lipoamide + Pyruvate => S-Acetyldihydrolipoamide + CO2 | cytosol | 1.2.4.1 | - | -
6-phospho-beta-glucosidase | 6-Phospho-beta-D-glucosyl-(1,4)-D-glucose + H2O => D-Glucose 6-phosphate + D-glucose | cytosol | 3.2.1.86 | (HMPREF1122_RS14590 or HMPREF1122_RS13150 or HMPREF1122_RS13090 or WP_003427782.1 or WP_003427369.1 or WP_003427356.1 or HMPREF1122_RS13210 or WP_003427277.1 or WP_003426752.1 or HMPREF1122_RS13305 or HMPREF1122_RS12225 or HMPREF1122_RS10600 or WP_004453653.1 or HMPREF1122_RS13120 or HMPREF1122_RS13385) or (WP_003427369.1 or WP_003427356.1 or HMPREF1122_RS13210 or HMPREF1122_RS13090 or WP_003427782.1 or HMPREF1122_RS14590 or HMPREF1122_RS13150 or HMPREF1122_RS13385 or HMPREF1122_RS12225 or HMPREF1122_RS10600 or HMPREF1122_RS13120 or WP_004453653.1 or WP_003426752.1 or WP_003427277.1 or HMPREF1122_RS13305) | -
aldose 1-epimerase (glucose), reversible | beta D-glucose <=> D-glucose | cytosol | 5.1.3.3 | WP_003425783.1 | -
Hexokinase (D-Glucose:ATP) | ATP + D-glucose => ADP + D-Glucose 6-phosphate + H+ | cytosol | 2.7.1.1, 2.7.1.2 | KNZ77_RS12095 [WP_003416574.1] | -
Enolase | D-Glycerate 2-phosphate <=> H2O + Phosphoenolpyruvate | cytosol | 4.2.1.11 | 997827.4.2666_3.peg | -
Pyruvate Kinase | ADP + H+ + Phosphoenolpyruvate => ATP + Pyruvate | cytosol | 2.7.1.40 | 997827.4.2387_36.peg | -
L-Lactate Dehydrogenase | L-lactate + NAD+ <=> H+ + NADH + Pyruvate | cytosol | 1.1.1.27 | (HMPREF1122_RS02015 or WP_003430565.1) or (HMPREF1122_RS02015 or WP_003430565.1) | -
Pyruvate,phosphate dikinase. | ATP + phosphate + Pyruvate => AMP + H+ + Phosphoenolpyruvate + Diphosphate | cytosol | 2.7.9.1 | HMPREF1122_RS01025 or WP_021393452.1 | -
phosphoenolpyruvate synthase | ATP + H2O + Pyruvate => AMP + 2 H+ + Phosphoenolpyruvate + phosphate | cytosol | 2.7.9.2 | HMPREF1122_RS05055 | -
fructose-1-phosphate kinase | ATP + D-Fructose 1-phosphate => ADP + D-Fructose 1,6-bisphosphate + H+ | cytosol | 2.7.1.56 | HMPREF1122_RS16635 and (WP_021388233.1 or HMPREF1122_RS02475 or WP_003425808.1 or WP_003430401.1) | -
glucose-1-phosphate adenylyltransferase | ATP + D-Glucose 1-phosphate + H+ => ADP alpha-D-glucoside(2-) + Diphosphate | cytosol | 2.7.7.27 | (WP_004453566.1 or WP_004453567.1 or HMPREF1122_RS10905) and HMPREF1122_RS10910 | -
ATPD-glucose 6-phosphotransferase | ATP + beta D-glucose => ADP + beta-D-glucose 6-phosphate + H+ | cytosol | 2.7.1.1 | KNZ77_RS12095 [WP_003416574.1] | -
Phosphofructokinase | ATP + D-Tagatose 6-phosphate => ADP + H+ + D-Tagatose 1,6-biphosphate | cytosol | 2.7.1.11 | ((WP_021388233.1 or WP_003430401.1 or WP_003425808.1 or HMPREF1122_RS02475) and HMPREF1122_RS16635) or (HMPREF1122_RS06765 or WP_009891452.1) or WP_032511681.1 | -
D-Glyceraldehyde:NAD+ Oxidoreductase Ec:1.2.1.3 | D-Glyceraldehyde + H2O + NAD+ <=> D-glycerate + 2 H+ + NADH | cytosol | 1.2.1.3 | HMPREF1122_RS02205 or WP_003430481.1 | -